sucrose degradation III (sucrose invertase) in an organism or community that the file does not name
Subsystem of SRR22360836_bin.1 (ParkinsonLab/Chicken_microbiome), a genome-scale metabolic model of an organism or community that the file does not name. It holds 4 reactions and 1 gene.

- D-glucose-6-phosphate <=> D-fructose-6-phosphate in the cytosol. D-glucose-6-phosphate aldose-ketose-isomerase (EC 5.3.1.9), encoded by k141_91574_9779_11080. KEGG R00771; MetaNetX MNXR106678.
- beta-D-Glucose 6-phosphate <=> D-fructose-6-phosphate in the cytosol. beta-D-Glucose 6-phosphate ketol-isomerase (EC 5.3.1.9), encoded by k141_91574_9779_11080.
- D-glucose-6-phosphate <=> beta-D-Glucose 6-phosphate in the cytosol. alpha-D-Glucose 6-phosphate ketol-isomerase (EC 5.3.1.9), encoded by k141_91574_9779_11080.
- 6-O-phosphonato-alpha-D-glucopyranose <=> 6-O-phosphonato-beta-D-fructofuranose in the cytosol. alpha-D-Glucose 6-phosphate ketol-isomerase (EC 5.3.1.9), encoded by k141_91574_9779_11080.